GCF_000203855.3_ASM20385v3_genomic (zimmmermann-kogadeeva-group/GEMsembler): L-glutamate degradation II
Organism: an organism or community that the file does not name
8 reactions and 6 genes.

1. L-Aspartate:2-oxoglutarate aminotransferase (rxn00260_c0), EC 2.6.1.1
   2-Oxoglutarate + L-Aspartate <-> Oxaloacetate + L-Glutamate  (cytosol)
   Genes: NC_004567.2_1578273_1579436 or NC_004567.2_2383641_2384723 or NC_004567.2_1165573_1164500
   KEGG R00355; MetaNetX MNXR96079

2. L-Phenylalanine:2-oxoglutarate aminotransferase (rxn00493_c0), EC 2.6.1.1, 2.6.1.57, 2.6.1.27
   2-Oxoglutarate + L-Phenylalanine <-> L-Glutamate + Phenylpyruvate  (cytosol)
   Genes: NC_004567.2_1578273_1579436 or NC_004567.2_310326_311492 or NC_004567.2_2383641_2384723 or NC_004567.2_1165573_1164500
   MetaNetX MNXR102631

3. L-Tyrosine:2-oxoglutarate aminotransferase (rxn00527_c0), EC 2.6.1.1
   2-Oxoglutarate + L-Tyrosine <-> L-Glutamate + p-hydroxyphenylpyruvate  (cytosol)
   Genes: NC_004567.2_1578273_1579436 or NC_004567.2_310326_311492 or NC_004567.2_2383641_2384723 or NC_004567.2_1165573_1164500
   KEGG R00734; MetaNetX MNXR105000

4. L-Cysteine:2-oxoglutarate aminotransferase (rxn00647_c0), EC 2.6.1.1
   2-Oxoglutarate + L-Cysteine <-> L-Glutamate + Mercaptopyruvate  (cytosol)
   Genes: NC_004567.2_1578273_1579436 or NC_004567.2_2383641_2384723 or NC_004567.2_1165573_1164500
   KEGG R00895, R00896; MetaNetX MNXR96990

5. L-Cysteate:2-oxoglutarate aminotransferase (rxn01757_c0), EC 2.6.1.1
   2-Oxoglutarate + L-Cysteate <-> L-Glutamate + 3-Sulfopyruvate  (cytosol)
   Genes: NC_004567.2_1578273_1579436 or NC_004567.2_2383641_2384723 or NC_004567.2_1165573_1164500
   KEGG R02433; MetaNetX MNXR95161

6. 3-Sulfino-L-alanine:2-oxoglutarate aminotransferase (rxn01906_c0), EC 2.6.1.1
   2-Oxoglutarate + 3-Sulfinoalanine <-> L-Glutamate + 3-Sulfinopyruvate  (cytosol)
   Genes: NC_004567.2_1578273_1579436 or NC_004567.2_2383641_2384723 or NC_004567.2_1165573_1164500
   KEGG R02619; MetaNetX MNXR107620

7. L-erythro-4-Hydroxyglutamate:2-oxoglutarate aminotransferase (rxn15507_c0), EC 2.6.1.1
   2-Oxoglutarate + (2S,4R)-2-amino-4-hydroxypentanedioate <-> L-Glutamate + (2R)-2-hydroxy-4-oxopentanedioate  (cytosol)
   Genes: NC_004567.2_1578273_1579436 or NC_004567.2_2383641_2384723 or NC_004567.2_1165573_1164500

8. L-Aspartate ammonia-lyase (rxn00347_c0), EC 4.3.1.1
   L-Aspartate -> NH3 + Fumarate  (cytosol)
   Genes: NC_004567.2_2525216_2523858 or NC_004567.2_1009362_1010720
   KEGG R00490; MetaNetX MNXR96099

Genes: NC_004567.2_1578273_1579436, NC_004567.2_2383641_2384723, NC_004567.2_1165573_1164500, NC_004567.2_2525216_2523858, NC_004567.2_1009362_1010720, NC_004567.2_310326_311492